Cardiolipin Biosynthesis CL(22:6(4Z,7Z,10Z,13Z,16Z,19Z)/18:0/20:4(5Z,8Z,11Z,14Z)/14:0) (SMP0239357)

Organism: Homo sapiens
Category: Metabolite Pathway / Metabolic

Description
Cardiolipin (CL) is an important component of the inner mitochondrial membrane where it constitutes about 20% of the total lipid composition. It is essential for the optimal function of numerous enzymes that are involved in mitochondrial energy metabolism (Wikipedia). Cardiolipin biosynthesis occurs mainly in the mitochondria, but there also exists an alternative synthesis route for CDP-diacylglycerol that takes place in the endoplasmic reticulum. This second route may supplement this pathway. All membrane-localized enzymes are coloured dark green in the image. First, dihydroxyacetone phosphate (or glycerone phosphate) from glycolysis is used by the cytosolic enzyme glycerol-3-phosphate dehydrogenase [NAD(+)] to synthesize sn-glycerol 3-phosphate. Second, the mitochondrial outer membrane enzyme glycerol-3-phosphate acyltransferase esterifies an acyl-group to the sn-1 position of sn-glycerol 3-phosphate to form 1-acyl-sn-glycerol 3-phosphate (lysophosphatidic acid or LPA). Third, the enzyme 1-acyl-sn-glycerol-3-phosphate acyltransferase converts LPA into phosphatidic acid (PA or 1,2-diacyl-sn-glycerol 3-phosphate) by esterifying an acyl-group to the sn-2 position of the glycerol backbone. PA is then transferred to the inner mitochondrial membrane to continue cardiolipin synthesis. Fourth, magnesium-dependent phosphatidate cytidylyltransferase catalyzes the conversion of PA into CDP-diacylglycerol. Fifth, CDP-diacylglycerol--glycerol-3-phosphate 3-phosphatidyltransferase synthesizes phosphatidylglycerophosphate (PGP). Sixth, phosphatidylglycerophosphatase and protein-tyrosine phosphatase dephosphorylates PGP to form phosphatidylglycerol (PG). Last, cardiolipin synthase catalyzes the synthesis of cardiolipin by transferring a phosphatidyl group from a second CDP-diacylglycerol to PG. It requires a divalent metal cation cofactor.

Reactions among these elements
1. Dihydroxyacetone phosphate + NADH => Glycerol 3-phosphate + NAD; catalysed by Glycerol-3-phosphate dehydrogenase [NAD(+)], cytoplasmic (GPD1)
2. Docosahexaenoyl-CoA + Glycerol 3-phosphate => Coenzyme A + LysoPA(22:6(4Z,7Z,10Z,13Z,16Z,19Z)/0:0); catalysed by Glycerol-3-phosphate acyltransferase (GPAM)
3. LysoPA(22:6(4Z,7Z,10Z,13Z,16Z,19Z)/0:0) + Stearoyl-CoA => PA(22:6(4Z,7Z,10Z,13Z,16Z,19Z)/18:0) + Coenzyme A; catalysed by 1-Acyl-sn-glycerol-3-phosphate acyltransferase epsilon (AGPAT5)
4. Cytidine triphosphate + PA(22:6(4Z,7Z,10Z,13Z,16Z,19Z)/18:0) => Pyrophosphate + CDP-DG(22:6(4Z,7Z,10Z,13Z,16Z,19Z)/18:0); catalysed by Phosphatidate cytidylyltransferase 2 (CDS2)
5. CDP-DG(22:6(4Z,7Z,10Z,13Z,16Z,19Z)/18:0) + Glycerol 3-phosphate => PGP(22:6(4Z,7Z,10Z,13Z,16Z,19Z)/18:0) + Cytidine monophosphate; catalysed by CDP-diacylglycerol--glycerol-3-phosphate 3-phosphatidyltransferase, mitochondrial (PGS1)

Proteins
Glycerol-3-phosphate dehydrogenase [NAD(+)], cytoplasmic (GPD1, P21695); 1-Acyl-sn-glycerol-3-phosphate acyltransferase epsilon (AGPAT5, Q9NUQ2); Phosphatidate cytidylyltransferase 2 (CDS2, O95674); CDP-diacylglycerol--glycerol-3-phosphate 3-phosphatidyltransferase, mitochondrial (PGS1, Q32NB8); Phosphatidylglycerophosphatase and protein-tyrosine phosphatase 1 (PTPMT1, Q8WUK0); Cardiolipin synthase (CRLS1, Q9UJA2); Glycerol-3-phosphate acyltransferase

Genes in the diagram
GPAM

Metabolites
CDP-DG(22:6(4Z,7Z,10Z,13Z,16Z,19Z)/18:0); Coenzyme A; Cytidine monophosphate; Cytidine triphosphate; Dihydroxyacetone phosphate; Docosahexaenoyl-CoA; Glycerol 3-phosphate; Hydrogen Ion; LysoPA(22:6(4Z,7Z,10Z,13Z,16Z,19Z)/0:0); NAD; NADH; PA(22:6(4Z,7Z,10Z,13Z,16Z,19Z)/18:0); PG(16:0/16:0); PGP(22:6(4Z,7Z,10Z,13Z,16Z,19Z)/18:0); Phosphate; Pyrophosphate; Stearoyl-CoA; Water

References
PMID 16678169, PMID 21173190, PMID 22409430, PMID 16460752, PMID 24549054, PMID 7772607, PMID 14702039, PMID 17974005